Cardiolipin Biosynthesis CL(11:0/13:0/13:0/25:0) (SMP0665496)

Organism: Rattus norvegicus
Category: Metabolite Pathway / Metabolic
Propagated by homology from SMP0224984

Description
Cardiolipin (CL) is an important component of the inner mitochondrial membrane where it constitutes about 20% of the total lipid composition. It is essential for the optimal function of numerous enzymes that are involved in mitochondrial energy metabolism (Wikipedia). Cardiolipin biosynthesis occurs mainly in the mitochondria, but there also exists an alternative synthesis route for CDP-diacylglycerol that takes place in the endoplasmic reticulum. This second route may supplement this pathway. All membrane-localized enzymes are coloured dark green in the image. First, dihydroxyacetone phosphate (or glycerone phosphate) from glycolysis is used by the cytosolic enzyme glycerol-3-phosphate dehydrogenase [NAD(+)] to synthesize sn-glycerol 3-phosphate. Second, the mitochondrial outer membrane enzyme glycerol-3-phosphate acyltransferase esterifies an acyl-group to the sn-1 position of sn-glycerol 3-phosphate to form 1-acyl-sn-glycerol 3-phosphate (lysophosphatidic acid or LPA). Third, the enzyme 1-acyl-sn-glycerol-3-phosphate acyltransferase converts LPA into phosphatidic acid (PA or 1,2-diacyl-sn-glycerol 3-phosphate) by esterifying an acyl-group to the sn-2 position of the glycerol backbone. PA is then transferred to the inner mitochondrial membrane to continue cardiolipin synthesis. Fourth, magnesium-dependent phosphatidate cytidylyltransferase catalyzes the conversion of PA into CDP-diacylglycerol. Fifth, CDP-diacylglycerol--glycerol-3-phosphate 3-phosphatidyltransferase synthesizes phosphatidylglycerophosphate (PGP). Sixth, phosphatidylglycerophosphatase and protein-tyrosine phosphatase dephosphorylates PGP to form phosphatidylglycerol (PG). Last, cardiolipin synthase catalyzes the synthesis of cardiolipin by transferring a phosphatidyl group from a second CDP-diacylglycerol to PG. It requires a divalent metal cation cofactor.

References
PMID 15057822, PMID 22673903, PMID 15489334, PMID 15632090